ethanol degradation I in an organism or community that the file does not name
Subsystem of C_comes_ATCC27758 (cumbof/muODE), a genome-scale metabolic model of an organism or community that the file does not name. It holds 20 reactions and 5 genes.

- NAD + Ethanol <-> H+ + NADH + Acetaldehyde in the cytosol. Ethanol:NAD+ oxidoreductase (EC 1.1.1.1), encoded by NZ_DS499513_1_26 or NZ_DS499526_1_25 or NZ_DS499541_1_49 or NZ_DS499546_1_15.
- NAD + CoA + Acetaldehyde <-> H+ + Acetyl-CoA + NADH in the cytosol. acetaldehyde:NAD+ oxidoreductase (CoA-acetylating) (EC 1.2.1.10), encoded by NZ_DS499526_1_25.
- NAD + Glycerol <-> H+ + NADH + D-Glyceraldehyde in the cytosol. Glycerol:NAD+ oxidoreductase (EC 1.1.1.1), encoded by NZ_DS499513_1_26 or NZ_DS499526_1_25 or NZ_DS499541_1_49 or NZ_DS499543_1_66 or NZ_DS499546_1_15.
- NAD + CoA + Butanal <-> H+ + NADH + Butyryl-CoA in the cytosol. butanal:NAD+ oxidoreductase (CoA-acylating) (EC 1.2.1.10), encoded by NZ_DS499526_1_25.
- NAD + Retinol <-> H+ + NADH + Retinal in the cytosol. Retinol:NAD+ oxidoreductase (EC 1.1.1.1), encoded by NZ_DS499513_1_26 or NZ_DS499526_1_25 or NZ_DS499541_1_49 or NZ_DS499546_1_15.
- NADH + Mevaldate -> NAD + Mevalonic acid in the cytosol. (R)-Mevalonate:NAD+ oxidoreductase (EC 1.1.1.1), encoded by NZ_DS499513_1_26 or NZ_DS499526_1_25 or NZ_DS499541_1_49 or NZ_DS499546_1_15.
- H+ + NADH + Propanal <-> NAD + Optal in the cytosol. Propane-1,3-diol:NAD+ 1-oxidoreductase (EC 1.1.1.1), encoded by NZ_DS499513_1_26 or NZ_DS499526_1_25 or NZ_DS499541_1_49 or NZ_DS499546_1_15.
- NAD + 2-phenylethanol <-> H+ + NADH + alpha-Tolualdehyde in the cytosol. Phenylethylalcohol:NAD+ oxidoreductase (EC 1.1.1.1), encoded by NZ_DS499513_1_26 or NZ_DS499526_1_25 or NZ_DS499541_1_49 or NZ_DS499546_1_15.
- NAD + Tyrosol <-> H+ + NADH + 4-Hydroxyphenylacetaldehyde in the cytosol. 4-Hydroxyphenylethanol:NAD+ oxidoreductase (EC 1.1.1.1), encoded by NZ_DS499513_1_26 or NZ_DS499526_1_25 or NZ_DS499541_1_49 or NZ_DS499546_1_15.
- NAD + 5beta-Cholestane-3alpha,7alpha,26-triol <-> H+ + NADH + 3alpha,7alpha-Dihydroxy-5beta-cholestan-26-al in the cytosol. rxn03282 (EC 1.1.1.1), encoded by NZ_DS499513_1_26 or NZ_DS499526_1_25 or NZ_DS499541_1_49 or NZ_DS499546_1_15.
- NAD + 3,4-Dihydroxyphenylethyleneglycol <-> H+ + NADH + 3,4-Dihydroxymandelaldehyde in the cytosol. 3,4-Dihydroxyphenylethyleneglycol:NAD+ oxidoreductase (EC 1.1.1.1), encoded by NZ_DS499513_1_26 or NZ_DS499526_1_25 or NZ_DS499541_1_49 or NZ_DS499546_1_15.
- NAD + Isoamyl alcohol <-> H+ + NADH + 3-Methylbutanal in the cytosol. 3-Methylbutanol:NAD(P) oxidoreductase (EC 1.1.1.1), encoded by NZ_DS499513_1_26 or NZ_DS499526_1_25 or NZ_DS499541_1_49 or NZ_DS499546_1_15.
- NAD + 1-Naphthalenemethanol <-> H+ + NADH + 1-Naphthaldehyde in the cytosol. 1-hydroxymethylnaphthalene:NAD+ oxidoreductase (EC 1.1.1.1), encoded by NZ_DS499513_1_26 or NZ_DS499526_1_25 or NZ_DS499541_1_49 or NZ_DS499546_1_15.
- NAD + (2-Naphthyl)methanol <-> H+ + NADH + 2-Naphthaldehyde in the cytosol. (2-naphthyl)methanol:NAD+ oxidoreductase (EC 1.1.1.1), encoded by NZ_DS499513_1_26 or NZ_DS499526_1_25 or NZ_DS499541_1_49 or NZ_DS499546_1_15.
- H+ + NADH + Chloral hydrate -> H2O + NAD + Trichloroethanol in the cytosol. Trichloroethanol:NAD+ oxidoreductase (EC 1.1.1.1), encoded by NZ_DS499513_1_26 or NZ_DS499526_1_25 or NZ_DS499541_1_49 or NZ_DS499546_1_15.
- H+ + NADH + Aldophosphamide <-> NAD + Alcophosphamide in the cytosol. alcophosphamide:NAD+ oxidoreductase (EC 1.1.1.1), encoded by NZ_DS499513_1_26 or NZ_DS499526_1_25 or NZ_DS499541_1_49 or NZ_DS499546_1_15.
- NAD + 2-Phenyl-1,3-propanediol monocarbamate <-> H+ + NADH + 3-Carbamoyl-2-phenylpropionaldehyde in the cytosol. 2-phenyl-1,3-propanediol monocarbamate:NAD+ oxidoreductase (EC 1.1.1.1), encoded by NZ_DS499513_1_26 or NZ_DS499526_1_25 or NZ_DS499541_1_49 or NZ_DS499546_1_15.
- NAD + 4-Hydroxy-5-phenyltetrahydro-1,3-oxazin-2-one <-> H+ + NADH + 5-Phenyl-1,3-oxazinane-2,4-dione in the cytosol. 4-hydroxy-5-phenyltetrahydro-1,3-oxazin-2-one:NAD+ oxidoreductase (EC 1.1.1.1), encoded by NZ_DS499513_1_26 or NZ_DS499526_1_25 or NZ_DS499541_1_49 or NZ_DS499546_1_15.
- NAD + trans-3-Chloro-2-propene-1-ol <-> H+ + NADH + 3-Chloroallyl aldehyde in the cytosol. trans-3-Chloro-2-propene-1-ol:NAD+ oxidoreductase (EC 1.1.1.1), encoded by NZ_DS499513_1_26 or NZ_DS499526_1_25 or NZ_DS499541_1_49 or NZ_DS499546_1_15.
- NAD + cis-3-Chloro-2-propene-1-ol <-> H+ + NADH + cis-3-Chloroallyl aldehyde in the cytosol. cis-3-Chloro-2-propene-1-ol:NAD+ oxidoreductase (EC 1.1.1.1), encoded by NZ_DS499513_1_26 or NZ_DS499526_1_25 or NZ_DS499541_1_49 or NZ_DS499546_1_15.

Genes: NZ_DS499526_1_25, NZ_DS499513_1_26, NZ_DS499541_1_49, NZ_DS499546_1_15, NZ_DS499543_1_66